Amino sugar and nucleotide sugar metabolism in Prochlorococcus marinus (strain MIT 9303)
Subsystem of Path2Models BMID000000140761, a genome-scale metabolic model of Prochlorococcus marinus (strain MIT 9303). It holds 36 reactions and 34 genes.
The model assigns no subsystems; reactions are grouped by the KEGG pathway of their KEGG reaction, so a group may be only a fragment of its pathway. Arrows are two-way because the pipeline did not curate directions.

1. UDP-glucuronate 4-epimerase (MNXR5459_i), EC 5.1.3.6
   UDP-alpha-D-galacturonate ⇌ UDP-alpha-D-glucuronate(3-)  (intracellular)
   Genes: P9303_25381

2. UDP-glucose:NAD+ 6-oxidoreductase (MNXR24865_i), EC 1.1.1.22
   H2O + UDP-D-glucose(2-) + 2 NAD(+) ⇌ 3 H(+) + 2 NADH(2-) + UDP-alpha-D-glucuronate(3-)  (intracellular)
   Genes: P9303_25391

3. UDP-N-acetylmuramate:NADP+ oxidoreductase (MNXR56251_i), EC 1.1.1.158
   H(+) + NADH(2-) + UDP-N-acetyl-3-O-(1-carboxylatovinyl)-alpha-D-glucosamine ⇌ UDP-N-acetyl-alpha-D-muramate + NAD(+)  (intracellular)
   Genes: P9303_00251

4. CDP-4-dehydro-3,6-dideoxy-D-glucose:NAD+ 3-oxydoreductase (MNXR15326_i), EC 1.17.1.1
   H(+) + NADH(2-) + CDP-4-dehydro-6-deoxy-D-glucose(2-) ⇌ CDP-4-dehydro-3,6-dideoxy-D-glucose(2-) + H2O + NAD(+)  (intracellular)
   Genes: P9303_01411

5. CDP-4-dehydro-3,6-dideoxy-D-glucose:NADP+ 3-oxydoreductase (MNXR15327_i), EC 1.17.1.1
   H(+) + CDP-4-dehydro-6-deoxy-D-glucose(2-) + NADPH ⇌ CDP-4-dehydro-3,6-dideoxy-D-glucose(2-) + H2O + NADP(+)  (intracellular)
   Genes: P9303_01411

6. UDP-N-acetylmuramate:NADP+ oxidoreductase (MNXR55988_i), EC 1.1.1.158
   H(+) + UDP-N-acetyl-3-O-(1-carboxylatovinyl)-alpha-D-glucosamine + NADPH ⇌ NADP(+) + UDP-N-acetyl-alpha-D-muramate  (intracellular)
   Genes: P9303_00251

7. UDP-N-acetyl-D-glucosamine 2-epimerase (MNXR55977_i), EC 3.2.1.-, 3.2.1.183, 5.1.3.14
   H2O + UDP-N-acetyl-alpha-D-glucosamine(2-) ⇌ H(+) + UDP + N-acetyl-alpha-D-mannosamine  (intracellular)
   Genes: P9303_01091 or P9303_06751

8. phosphoenolpyruvate:N-acetyl-D-mannosamine C-(1-carboxyvinyl)transferase (phosphate-hydrolysing, 2-carboxy-2-oxoethyl-forming) (MNXR59284_i), EC 2.5.1.56, 4.1.3.19
   H2O + N-acetyl-alpha-D-mannosamine + phosphoenolpyruvate ⇌ N-acetylneuraminate + phosphate  (intracellular)
   Genes: P9303_01101

9. CTP:N-acetylneuraminate cytidylyltransferase (MNXR1223_i), EC 2.7.7.43
   H(+) + diphosphate(3-) + CMP-N-acetyl-beta-neuraminate ⇌ N-acetylneuraminate + CTP(3-)  (intracellular)
   Genes: P9303_01151

10. CTP:alpha-D-glucose-1-phosphate cytidylyltransferase (MNXR33817_i), EC 2.7.7.33
   H(+) + diphosphate(3-) + CDP-D-glucose(2-) ⇌ H(+) + CTP(3-) + alpha-D-glucose 1-phosphate(2-)  (intracellular)
   Genes: P9303_01391

11. CTP:N-glycoloylneuraminate cytidylyltransferase (MNXR15600_i), EC 2.7.7.43
   H(+) + diphosphate(3-) + CMP-N-glycoloyl-beta-neuraminate(2-) ⇌ N-glycoloylneuraminate + CTP(3-)  (intracellular)
   Genes: P9303_01151

12. alpha-D-Glucose 1-phosphate 1,6-phosphomutase (MNXR34277_i), EC 5.4.2.10, 5.4.2.2, 5.4.2.5, 5.4.2.6, 5.4.2.8
   alpha-D-glucose 6-phosphate(2-) ⇌ alpha-D-glucose 1-phosphate(2-)  (intracellular)
   Genes: P9303_02691

13. ATP:alpha-D-glucose-1-phosphate adenylyltransferase (MNXR33815_i), EC 2.7.7.27
   H(+) + ATP + alpha-D-glucose 1-phosphate(2-) ⇌ diphosphate(3-) + ADP-D-glucose  (intracellular)
   Genes: P9303_05381 or P9303_16851

14. GTP:alpha-D-mannose-1-phosphate guanylyltransferase (MNXR3412_i), EC 2.7.7.13
   H(+) + GTP + alpha-D-mannose 1-phosphate(2-) ⇌ diphosphate(3-) + GDP-alpha-D-mannose  (intracellular)
   Genes: P9303_00981 or P9303_09641 or P9303_26031 or P9303_26731

15. GDP:D-mannose-1-phosphate guanylyltransferase (MNXR55693_i), EC 2.7.7.22
   H(+) + GDP-alpha-D-mannose + phosphate ⇌ H(+) + GDP(2-) + alpha-D-mannose 1-phosphate(2-)  (intracellular)
   Genes: P9303_00981 or P9303_09641 or P9303_26031 or P9303_26731

16. UTP:N-acetyl-alpha-D-glucosamine-1-phosphate uridylyltransferase (MNXR5200_i), EC 2.7.7.23
   H(+) + diphosphate(3-) + UDP-N-acetyl-alpha-D-glucosamine(2-) ⇌ H(+) + UTP (3-) + N-acetyl-alpha-D-glucosamine 1-phosphate(2-)  (intracellular)
   Genes: P9303_18871

17. Acetyl-CoA:D-glucosamine-1-phosphate N-acetyltransferase (MNXR2417_i), EC 2.3.1.157
   H(+) + CoA + N-acetyl-alpha-D-glucosamine 1-phosphate(2-) ⇌ acetyl-CoA(4-) + alpha-D-glucosamine 1-phosphate(1-)  (intracellular)
   Genes: P9303_18871

18. acetyl-CoA:D-glucosamine-6-phosphate N-acetyltransferase (MNXR375_i), EC 2.3.1.4
   H(+) + CoA + N-acetyl-D-glucosamine 6-phosphate ⇌ acetyl-CoA(4-) + 2-ammonio-2-deoxy-D-glucopyranose 6-phosphate(1-)  (intracellular)
   Genes: P9303_27141

19. L-glutamine:D-fructose-6-phosphate isomerase (deaminating) (MNXR37162_i), EC 2.6.1.16
   L-glutamine zwitterion + beta-D-fructofuranose 6-phosphate(2-) ⇌ 2-ammonio-2-deoxy-D-glucopyranose 6-phosphate(1-) + L-glutamate  (intracellular)
   Genes: P9303_26041 or P9303_05361

20. D-glucosamine-6-phosphate aminohydrolase (ketol isomerizing) (MNXR37125_i), EC 3.5.99.6
   H2O + 2-ammonio-2-deoxy-D-glucopyranose 6-phosphate(1-) ⇌ NH4(+) + beta-D-fructofuranose 6-phosphate(2-)  (intracellular)
   Genes: P9303_05361 or P9303_26041

21. alpha-D-Glucose 6-phosphate ketol-isomerase (MNXR35757_i), EC 5.3.1.9
   beta-D-fructofuranose 6-phosphate(2-) ⇌ alpha-D-glucose 6-phosphate(2-)  (intracellular)
   Genes: P9303_15071

22. ATP:alpha-D-glucose 6-phosphotransferase (MNXR14890_i), EC 2.7.1.1, 2.7.1.2
   H(+) + alpha-D-glucose 6-phosphate(2-) + ADP ⇌ ATP + alpha-D-glucose  (intracellular)
   Genes: P9303_18441 or P9303_18591

23. Polyphosphate:D-glucose 6-phosphotransferase (MNXR14977_i), EC 2.7.1.63
   an oligophosphate + alpha-D-glucose ⇌ an oligophosphate + alpha-D-glucose 6-phosphate(2-)  (intracellular)
   Genes: P9303_18441 or P9303_18591

24. ATP:D-fructose 6-phosphotransferase (MNXR35952_i), EC 2.7.1.1, 2.7.1.4
   H(+) + ADP + beta-D-fructofuranose 6-phosphate(2-) ⇌ beta-D-fructofuranose + ATP  (intracellular)
   Genes: P9303_01731 or P9303_07411

25. N-Acetyl-D-glucosamine-6-phosphate amidohydrolase (MNXR542_i), EC 3.5.1.25
   H2O + N-acetyl-D-glucosamine 6-phosphate ⇌ acetate + 2-ammonio-2-deoxy-D-glucopyranose 6-phosphate(1-)  (intracellular)
   Genes: P9303_27141

26. D-Glucosamine 1-phosphate 1,6-phosphomutase (MNXR4183_i), EC 5.4.2.10, 5.4.2.2
   alpha-D-glucosamine 1-phosphate(1-) ⇌ 2-ammonio-2-deoxy-D-glucopyranose 6-phosphate(1-)  (intracellular)
   Genes: P9303_24421

27. UDP-6-sulfo-6-deoxyglucose sulfohydrolase (MNXR56706_i), EC 3.13.1.1
   H2O + UDP-alpha-D-6-sulfoquinovose ⇌ UDP-D-glucose(2-) + HSO(3)(-)  (intracellular)
   Genes: P9303_00511

28. UDP-glucose 4-epimerase (MNXR55998_i), EC 5.1.3.2
   UDP-D-glucose(2-) ⇌ UDP-alpha-D-galactose  (intracellular)
   Genes: P9303_01011 or P9303_25441

29. UDP-N-acetyl-D-glucosamine 2-epimerase (MNXR55976_i), EC 5.1.3.14
   UDP-N-acetyl-alpha-D-glucosamine(2-) ⇌ UDP-N-acetyl-alpha-D-mannosamine  (intracellular)
   Genes: P9303_01091 or P9303_06751

30. Phosphoenolpyruvate:UDP-N-acetyl-D-glucosamine 1-carboxyvinyl-transferase (MNXR55980_i), EC 2.5.1.7
   UDP-N-acetyl-alpha-D-glucosamine(2-) + phosphoenolpyruvate ⇌ UDP-N-acetyl-3-O-(1-carboxylatovinyl)-alpha-D-glucosamine + phosphate  (intracellular)
   Genes: P9303_19831

31. N-Acetyl-D-glucosamine 6-phosphate 2-epimerase (MNXR55038_i), EC 5.1.3.9
   N-acetyl-D-glucosamine 6-phosphate ⇌ N-acetyl-D-mannosamine-6-phosphate  (intracellular)
   Genes: P9303_06491

32. phosphoenolpyruvate:N-acetyl-D-mannosamine-6-phosphate C-(1-carboxyvinyl)transferase (phosphate-hydrolysing, 2-carboxy-2-oxoethyl-forming) (MNXR54955_i), EC 2.5.1.56, 2.5.1.57
   N-acetyl-D-mannosamine-6-phosphate + H2O + phosphoenolpyruvate ⇌ N-acetylneuraminate-9-phosphate + phosphate  (intracellular)
   Genes: P9303_01101

33. N-acetylmuramate 6-phosphate hydro-lyase (N-acetyl-D-glucosamine 6-phosphate forming) (MNXR393_i), EC 4.2.1.126
   (R)-lactate + N-acetyl-D-glucosamine 6-phosphate ⇌ N-acetyl-beta-muramate 6-phosphate + H2O  (intracellular)
   Genes: P9303_15151

34. CDPglucose 4,6-hydro-lyase (MNXR15051_i), EC 4.2.1.45
   CDP-4-dehydro-6-deoxy-D-glucose(2-) + H2O ⇌ CDP-D-glucose(2-)  (intracellular)
   Genes: P9303_01401

35. [1,4-(N-Acetyl-beta-D-glucosaminyl)]n glycanohydrolase (MNXR35709_i), EC 3.2.1.14
   H2O + chitin ⇌ N-acetyl-D-glucosaminide + chitin  (intracellular)
   Genes: P9303_13161

36. D-Mannitol:NAD+ 2-oxidoreductase (MNXR35573_i), EC 3.2.1.14
   H2O + chitin ⇌ N-acetyl-D-glucosamine + chitin  (intracellular)
   Genes: P9303_13161